Citric Acid Cycle in Corynebacterium aurimucosum 1237 CAUR
Subsystem of EMBL GEMs Corynebacterium aurimucosum 1237 CAUR, a genome-scale metabolic model of Corynebacterium aurimucosum 1237 CAUR. It holds 9 reactions and 8 genes.
The model file names no subsystems; reactions are grouped by the subsystem or pathway that their identifiers have in BiGG, VMH, KEGG or MetaCyc, so a group may be only a fragment of its pathway.

reaction | equation | compartment | EC | gene rule | PMID
Oxoglutarate dehydrogenase (dihydrolipoamide S-succinyltransferase) | CoA + S Succinyldihydrolipoamide => Succinyl-CoA + Dihydrolipoamide | cytosol | 2.3.1.61 | WP_049361291.1 | -
Fumarase | Fumarate + H2O <=> L-Malate | cytosol | 4.2.1.2 | WP_049361489.1 | -
Malate dehydrogenase | L-Malate + NAD+ <=> H+ + NADH + Oxaloacetate | cytosol | 1.1.1.37 | WP_049361641.1 | -
Citrate synthase | Acetyl-CoA + H2O + Oxaloacetate => Citrate + CoA + H+ | cytosol | 2.3.3.3 | WP_080971216.1 | -
Aconitase | Citrate <=> Isocitrate | cytosol | 4.2.1.3 | WP_049360826.1 | -
Isocitrate dehydrogenase (NADP) | Isocitrate + NADP+ <=> 2-Oxoglutarate + CO2 + NADPH | cytosol | 1.1.1.42 | WP_049359658.1 | -
2 oxoglutarate decarboxylase | 2-Oxoglutarate + H+ => CO2 + Succinic semialdehyde | cytosol | 4.1.1.71 | WP_049361441.1 | -
Malate dehydrogenase (ubiquinone 8 as acceptor) | L-Malate + Ubiquinone-8 => Oxaloacetate + Ubiquinol-8 | cytosol | - | WP_023021318.1 | -
Malate dehydrogenase (menaquinone 8 as acceptor) | L-Malate + Menaquinone 8 => Menaquinol 8 + Oxaloacetate | cytosol | - | WP_023021318.1 | -

Genes: WP_049360826.1, WP_049361291.1, WP_080971216.1, WP_049361489.1, WP_049359658.1, WP_049361641.1, WP_023021318.1, WP_049361441.1